Arginine and proline metabolism - Mannheimia haemolytica D153
KEGG pathway mhae00330
Organism: Mannheimia haemolytica D153 (Prokaryotes > Bacteria > other Gammaproteobacteria > Mannheimia)
Genes are placed on KEGG's reference pathway by orthology. The organism may not use every step.
Class: Metabolism > Amino acid metabolism

## Proline biosynthesis, glutamate => proline (module M00015, complete in this genome)
Step 1: L-Glutamate => L-Glutamyl 5-phosphate. ATP + L-Glutamate <=> ADP + L-Glutamyl 5-phosphate (R00239, EC 2.7.2.11). Catalysed by glutamate 5-kinase: F382_12640.
Step 2: L-Glutamyl 5-phosphate => L-Glutamate 5-semialdehyde. L-Glutamate 5-semialdehyde + Orthophosphate + NADP+ <=> L-Glutamyl 5-phosphate + NADPH + H+ (R03313, EC 1.2.1.41). Catalysed by glutamate-5-semialdehyde dehydrogenase: F382_06285.
Step 3: L-Glutamate 5-semialdehyde <=> (S)-1-Pyrroline-5-carboxylate. L-Glutamate 5-semialdehyde <=> (S)-1-Pyrroline-5-carboxylate + H2O (R03314). Non-enzymatic.
Step 4: (S)-1-Pyrroline-5-carboxylate <=> L-Proline. L-Proline + NADP+ <=> (S)-1-Pyrroline-5-carboxylate + NADPH + H+ (R01251, EC 1.5.1.2). Catalysed by pyrroline-5-carboxylate reductase: F382_05340.

## Proline degradation, proline => glutamate (module M00970, complete in this genome)
Step 1: L-Proline => (S)-1-Pyrroline-5-carboxylate. L-Proline + Quinone <=> (S)-1-Pyrroline-5-carboxylate + Hydroquinone (R01253, EC 1.5.5.2). Catalysed by RHH-type transcriptional regulator, proline utilization regulon repressor / proline dehydrogenase / delta 1-pyrroline-5-carboxylate dehydrogenase: putA (F382_09395).
Step 2: (S)-1-Pyrroline-5-carboxylate <=> L-Glutamate 5-semialdehyde. L-Glutamate 5-semialdehyde <=> (S)-1-Pyrroline-5-carboxylate + H2O (R03314). Non-enzymatic.
Step 3: L-Glutamate 5-semialdehyde => L-Glutamate. L-Glutamate 5-semialdehyde + NADP+ + H2O <=> L-Glutamate + NADPH + H+ (R13148, EC 1.2.1.88). Catalysed by RHH-type transcriptional regulator, proline utilization regulon repressor / proline dehydrogenase / delta 1-pyrroline-5-carboxylate dehydrogenase: putA.

## Proline metabolism (module M00972, partly present)
Step 1: L-Ornithine <=> L-Glutamate 5-semialdehyde. L-Ornithine + 2-Oxoglutarate <=> L-Glutamate 5-semialdehyde + L-Glutamate (R00667, EC 2.6.1.13). Catalysed by ornithine--oxo-acid transaminase: rocD (F382_09405).
Step 2: L-Glutamate 5-semialdehyde <=> (S)-1-Pyrroline-5-carboxylate. L-Glutamate 5-semialdehyde <=> (S)-1-Pyrroline-5-carboxylate + H2O (R03314). Non-enzymatic.
Step 3: (S)-1-Pyrroline-5-carboxylate <=> L-Proline. L-Proline + NAD+ <=> (S)-1-Pyrroline-5-carboxylate + NADH + H+ (R01248, EC 1.5.1.2). Catalysed by pyrroline-5-carboxylate reductase: F382_05340. Alternatively: Reaction R01251 (F382_05340), as in step 4 of module M00015.
Step 4: L-Proline => (S)-1-Pyrroline-5-carboxylate. Reaction R01253 (putA), as in step 1 of module M00970.

## Further reactions
L-Glutamate 5-semialdehyde => L-Glutamate. L-Glutamate 5-semialdehyde + NAD+ + H2O <=> L-Glutamate + NADH + H+ (R00245, EC 1.2.1.88). Catalysed by RHH-type transcriptional regulator, proline utilization regulon repressor / proline dehydrogenase / delta 1-pyrroline-5-carboxylate dehydrogenase: putA.
(S)-1-Pyrroline-5-carboxylate => L-Glutamate. (S)-1-Pyrroline-5-carboxylate + NAD+ + 2 H2O <=> L-Glutamate + NADH + H+ (R00707, EC 1.2.1.88). Catalysed by RHH-type transcriptional regulator, proline utilization regulon repressor / proline dehydrogenase / delta 1-pyrroline-5-carboxylate dehydrogenase: putA.
L-1-Pyrroline-3-hydroxy-5-carboxylate => Hydroxyproline. Hydroxyproline + NAD+ <=> L-1-Pyrroline-3-hydroxy-5-carboxylate + NADH + H+ (R03291, EC 1.5.1.2). Catalysed by pyrroline-5-carboxylate reductase: F382_05340.
L-1-Pyrroline-3-hydroxy-5-carboxylate => Hydroxyproline. Hydroxyproline + NADP+ <=> L-1-Pyrroline-3-hydroxy-5-carboxylate + NADPH + H+ (R03293, EC 1.5.1.2). Catalysed by pyrroline-5-carboxylate reductase: F382_05340.
L-4-Hydroxyglutamate semialdehyde => L-erythro-4-Hydroxyglutamate. L-erythro-4-Hydroxyglutamate + NADH + H+ <=> L-4-Hydroxyglutamate semialdehyde + NAD+ + H2O (R05051, EC 1.2.1.88). Catalysed by RHH-type transcriptional regulator, proline utilization regulon repressor / proline dehydrogenase / delta 1-pyrroline-5-carboxylate dehydrogenase: putA.
L-erythro-4-Hydroxyglutamate => (4R)-4-Hydroxy-2-oxoglutarate. L-erythro-4-Hydroxyglutamate + 2-Oxoglutarate <=> (4R)-4-Hydroxy-2-oxoglutarate + L-Glutamate (R05052, EC 2.6.1.1). Catalysed by aspartate aminotransferase: F382_01480.
L-1-Pyrroline-3-hydroxy-5-carboxylate => L-erythro-4-Hydroxyglutamate. L-1-Pyrroline-3-hydroxy-5-carboxylate + NAD+ + 2 H2O <=> L-erythro-4-Hydroxyglutamate + NADH + H+ (R04444, EC 1.2.1.88). Catalysed by RHH-type transcriptional regulator, proline utilization regulon repressor / proline dehydrogenase / delta 1-pyrroline-5-carboxylate dehydrogenase: putA.
L-1-Pyrroline-3-hydroxy-5-carboxylate => L-erythro-4-Hydroxyglutamate. L-1-Pyrroline-3-hydroxy-5-carboxylate + NADP+ + 2 H2O <=> L-erythro-4-Hydroxyglutamate + NADPH + H+ (R04445, EC 1.2.1.88). Catalysed by RHH-type transcriptional regulator, proline utilization regulon repressor / proline dehydrogenase / delta 1-pyrroline-5-carboxylate dehydrogenase: putA.

## Modules complete in this genome
Proline biosynthesis, glutamate => proline (M00015)
Proline degradation, proline => glutamate (M00970)
